AGORA2 Escherichia coli 199900 1: Aminobenzoate degradation
Organism: Escherichia coli 199900 1
6 reactions and 6 genes.

- 4-hydroxybenzoate + H+ ⇌ CO2 + Phenol in the cytosol. 4 hydroxybenzoate carboxy lyase phenol forming, encoded by EC1999001_RS01465. MetaNetX MNXR7063.
- 4-nitrophenyl phosphate(2-) + H2O → H+ + phosphate + 4-Hydroxynitrobenzene, p-Nitrophenol in the cytosol. 4-Nitrophenyl phosphate phosphohydrolase (EC 3.1.3.1, 3.1.3.2, 3.1.3.41), encoded by EC1999001_RS19690 or WP_001580047.1. MetaNetX MNXR6332.
- anthranilate + ATP ⇌ N-Adenylylanthranilate + Diphosphate in the cytosol. ATP:anthranilate N-adenylyltransferase, encoded by EC1999001_RS21325.
- 4-Aminobenzoate + 2 H+ + NADPH + O2 → 4-Aminophenol + CO2 + H2O + NADP+ in the cytosol. 4-aminobenzoate,NADPH:oxygen oxidoreductase (1-hydroxylating, decarboxylating), encoded by EC1999001_RS00340.
- 4-Aminobenzoate + 2 H+ + NADH + O2 → 4-Aminophenol + CO2 + H2O + NAD+ in the cytosol. 4-aminobenzoate,NADH:oxygen oxidoreductase (1-hydroxylating, decarboxylating), encoded by EC1999001_RS00340.
- Benzamide + H2O → benzoate + Ammonium in the cytosol. Acylamide aminohydrolase (EC 3.5.1.4), encoded by EC1999001_RS21045. MetaNetX MNXR93869.